SRR9274569.asm1 (Gibbons-Lab/2021_microbiome_course_data): Arginine and proline metabolism
Organism: an organism or community that the file does not name
24 reactions and 18 genes.
The model file names no subsystems; reactions are grouped by the subsystem or pathway that their identifiers have in BiGG, VMH, KEGG or MetaCyc, so a group may be only a fragment of its pathway.

- 4-Aminobutanoate + 2-Oxoglutarate -> L-Glutamate + Succinic semialdehyde in the cytosol. 4-aminobutyrate transaminase (EC 2.6.1.19), encoded by k141_35_36.
- Acetyl-CoA + L-Glutamate -> N-Acetyl-L-glutamate + CoA + H+ in the cytosol. N-acetylglutamate synthase (EC 2.3.1.1), encoded by k141_35_37 or k141_35_38.
- N-Acetyl-L-glutamate + ATP -> N-Acetyl-L-glutamyl 5-phosphate + ADP in the cytosol. Acetylglutamate kinase (EC 2.7.2.8), encoded by k141_35_37.
- N-Acetyl-L-glutamate 5-semialdehyde + NADP+ + Phosphate <-> N-Acetyl-L-glutamyl 5-phosphate + H+ + NADPH in the cytosol. N-acetyl-g-glutamyl-phosphate reductase (EC 1.2.1.38), encoded by k141_35_39.
- N2-Acetyl-L-ornithine + 2-Oxoglutarate <-> N-Acetyl-L-glutamate 5-semialdehyde + L-Glutamate in the cytosol. Acetylornithine transaminase (EC 2.6.1.11), encoded by k141_35_36.
- ATP + L-Glutamate -> ADP + L-Glutamate 5-phosphate in the cytosol. Glutamate 5-kinase (EC 2.7.2.11), encoded by k141_35_5 or k141_39_260.
- L-Glutamate 5-phosphate + H+ + NADPH -> L-Glutamate 5-semialdehyde + NADP+ + Phosphate in the cytosol. Glutamate-5-semialdehyde dehydrogenase (EC 1.2.1.41), encoded by k141_35_5.
- L-Glutamate 5-semialdehyde -> 1-Pyrroline-5-carboxylate + H2O + H+ in the cytosol. L-glutamate 5-semialdehyde dehydratase (spontaneous), spontaneous (no gene).
- 1-Pyrroline-5-carboxylate + 2 H+ + NADPH -> NADP+ + L-Proline in the cytosol. Pyrroline-5-carboxylate reductase (EC 1.5.1.2), encoded by k141_39_635.
- 1-Pyrroline-5-carboxylate + 2 H+ + NADH -> NAD+ + L-Proline in the cytosol. Pyrroline-5-carboxylate reductase(nadh) (EC 1.5.1.2, 1.5.99.8), encoded by k141_39_635.
- 2-Oxoglutarate + Ornithine <-> L-Glutamate 5-semialdehyde + L-Glutamate in the cytosol. Ornithine transaminase (EC 2.6.1.13), encoded by k141_35_36.
- L-Glutamate 5-phosphate + H+ + NADH -> L-Glutamate 5-semialdehyde + NAD+ + Phosphate in the cytosol. Glutamate 5 semialdehyde dehydrogenase (EC 1.2.1.41), encoded by k141_35_5.
- H2O + NAD+ + Succinic semialdehyde -> 2 H+ + NADH + Succinate in the cytosol. Succinate-semialdehyde dehydrogenase (NAD) (EC 1.2.1.16, 1.2.1.24), encoded by k141_39_335.
- H2O + NADP+ + Succinic semialdehyde -> 2 H+ + NADPH + Succinate in the cytosol. Succinate-semialdehyde dehydrogenase (NADP) (EC 1.2.1.16, 1.2.1.79), encoded by k141_39_335.
- N2-Acetyl-L-ornithine + H2O -> Acetate + Ornithine in the cytosol. Acetylornithine deacetylase (EC 3.5.1.14, 3.5.1.16), encoded by k141_35_114 or k141_35_38.
- Carbamoyl phosphate + Ornithine <-> L-Citrulline + H+ + Phosphate in the cytosol. Ornithine carbamoyltransferase (EC 2.1.3.3), encoded by k141_35_35.
- L-Aspartate + ATP + L-Citrulline -> AMP + N(omega)-(L-Arginino)succinate + H+ + Diphosphate in the cytosol. Argininosuccinate synthase (EC 6.3.4.5), encoded by k141_35_32 or k141_35_33.
- N(omega)-(L-Arginino)succinate <-> L-Arginine + Fumarate in the cytosol. Argininosuccinate lyase (EC 4.3.2.1), encoded by k141_35_32 or k141_39_575.
- L-Arginine + Pyruvate <-> 2-Oxoarginine + L-Alanine in the cytosol. L Arginine pyruvate transaminase (EC 2.6.1.84), encoded by k141_39_261.
- 2 ATP + L-Glutamine + H2O + Bicarbonate -> 2 ADP + Carbamoyl phosphate + L-Glutamate + 2 H+ + Phosphate in the cytosol. Carbamoyl-phosphate synthase (glutamine-hydrolysing) (EC 6.3.5.5), encoded by k141_36_148 or k141_39_555 or k141_39_556 or (k141_39_229 and k141_39_556) or (k141_39_555 and k141_39_556).
- 2-Oxoglutarate + L erythro 4 Hydroxyglutamate -> 4 Hydroxy 2 oxoglutarate + L-Glutamate in the cytosol. L erythro 4 Hydroxyglutamate2 oxoglutarate aminotransferase (EC 2.6.1.23), encoded by k141_39_261.
- L 1 Pyrroline 3 hydroxy 5 carboxylate + 2 H+ + NADPH <-> Trans 4 Hydroxy L proline + NADP+ in the cytosol. L hydroxyproline reductase  NADP (EC 1.5.1.12, 1.5.1.2), encoded by k141_39_635.
- Trans 4 Hydroxy L proline + NAD+ <-> L 1 Pyrroline 3 hydroxy 5 carboxylate + 2 H+ + NADH in the cytosol. Trans-4-Hydroxy-L-proline:NAD+ 5-oxidoreductase Arginine and proline metabolism EC:1.5.1.2 (EC 1.5.1.12), encoded by k141_39_635.
- L 1 Pyrroline 3 hydroxy 5 carboxylate + 2 H2O + NAD+ -> L erythro 4 Hydroxyglutamate + H+ + NADH in the cytosol. L-1-pyrroline-3-hydroxy-5-carboxylate dehydrogenase (EC 1.2.1.88, 1.5.1.12), no gene assigned.